Biosynthesis of amino acids - Carlito syrichta (Philippine tarsier)
KEGG pathway csyr01230
Organism: Carlito syrichta (Philippine tarsier) (Eukaryotes > Animals > Mammals > Primates)
Derived from the reference map by orthology, which does not show that the pathway is active here.
Class: Pathway map

This map presents a modular architecture of the biosynthesis pathways of twenty amino acids, which may be viewed as consisting of the core part and its extensions. The core part is the KEGG module for conversion of three-carbon compounds from glyceraldehyde-3P to pyruvate, together with the pathways around serine and glycine. This KEGG module is the most conserved one in the KEGG MODULE database and is found in almost all the completely sequenced genomes. The extensions are the pathways containing the reaction modules RM001, RM033, RM032, and RM002 for biosynthesis of branched-chain amino acids (left) and basic amino acids (bottom), and the pathways for biosynthesis of histidine and aromatic amino acids (top right). It is interesting to note that the so-called essential amino acids that cannot be synthesized in human and other organisms generally appear in these extensions. Furthermore, the bottom extension of basic amino acids appears to be most divergent containing multiple pathways for lysine biosynthesis and multiple gene sets for arginine biosynthesis.

[Glycolysis, core module involving three-carbon compounds (module M00002, complete in this genome)]
Step 1: Glycerone phosphate <=> D-Glyceraldehyde 3-phosphate. D-Glyceraldehyde 3-phosphate <=> Glycerone phosphate (R01015, EC 5.3.1.1). Catalysed by triosephosphate isomerase (TIM): TPI1 (103265014).
Step 2: D-Glyceraldehyde 3-phosphate <=> 3-Phospho-D-glyceroyl phosphate. D-Glyceraldehyde 3-phosphate + Orthophosphate + NAD+ <=> 3-Phospho-D-glyceroyl phosphate + NADH + H+ (R01061, EC 1.2.1.12). Catalysed by glyceraldehyde 3-phosphate dehydrogenase (phosphorylating): 103269899.
Step 3: 3-Phospho-D-glyceroyl phosphate <=> 3-Phospho-D-glycerate. ATP + 3-Phospho-D-glycerate <=> ADP + 3-Phospho-D-glyceroyl phosphate (R01512, EC 2.7.2.3). Catalysed by phosphoglycerate kinase: PGK2 (103257042), PGK1 (103267707).
Step 4: 3-Phospho-D-glycerate <=> 2-Phospho-D-glycerate. 2-Phospho-D-glycerate <=> 3-Phospho-D-glycerate (R01518, EC 5.4.2.11). Catalysed by 2,3-bisphosphoglycerate-dependent phosphoglycerate mutase: PGAM2 (103259594), 103262926, PGAM1 (103264843).
Step 5: 2-Phospho-D-glycerate <=> Phosphoenolpyruvate. 2-Phospho-D-glycerate <=> Phosphoenolpyruvate + H2O (R00658, EC 4.2.1.11). Catalysed by enolase 1/2/3: 103251239, ENO3 (103268364), ENO1 (103271486), 103275756; enolase 4: ENO4 (103272189).
Step 6: Phosphoenolpyruvate => Pyruvate. ATP + Pyruvate <=> ADP + Phosphoenolpyruvate (R00200, EC 2.7.1.40). Catalysed by pyruvate kinase: PKM (103249802); pyruvate kinase isozymes R/L: PKLR (103262621).

[Urea cycle (module M00029, complete in this genome)]
Step 1: Ammonia => Carbamoyl phosphate. 2 ATP + Ammonia + CO2 + H2O <=> 2 ADP + Orthophosphate + Carbamoyl phosphate (R00149, EC 6.3.4.16). Catalysed by carbamoyl-phosphate synthase (ammonia): CPS1 (103265850).
Step 2: Carbamoyl phosphate + L-Ornithine => L-Citrulline. Carbamoyl phosphate + L-Ornithine <=> Orthophosphate + L-Citrulline (R01398, EC 2.1.3.3). Catalysed by ornithine carbamoyltransferase: 103253437.
Step 3: L-Citrulline + L-Aspartate => N-(L-Arginino)succinate. ATP + L-Citrulline + L-Aspartate <=> AMP + Diphosphate + N-(L-Arginino)succinate (R01954, EC 6.3.4.5). Catalysed by argininosuccinate synthase: ASS1 (103250031).
Step 4: N-(L-Arginino)succinate => L-Arginine + Fumarate. N-(L-Arginino)succinate <=> Fumarate + L-Arginine (R01086, EC 4.3.2.1). Catalysed by argininosuccinate lyase: ASL (103254738).
Step 5: L-Arginine => L-Ornithine + Urea. L-Arginine + H2O <=> L-Ornithine + Urea (R00551, EC 3.5.3.1). Catalysed by arginase: ARG2 (103262447), ARG1 (103274448).

[Pentose phosphate pathway, non-oxidative phase, fructose-6P => ribose-5P (module M00007, complete in this genome)]
Step 1: D-Fructose 6-phosphate + D-Glyceraldehyde 3-phosphate <=> D-Erythrose 4-phosphate + D-Xylulose 5-phosphate (R01067, EC 2.2.1.1). Catalysed by transketolase: 103254089, TKTL2 (103254227), 103256143, TKT (103268098).
Step 2: D-Erythrose 4-phosphate + D-Fructose 6-phosphate <=> Sedoheptulose 7-phosphate + D-Glyceraldehyde 3-phosphate. Sedoheptulose 7-phosphate + D-Glyceraldehyde 3-phosphate <=> D-Erythrose 4-phosphate + D-Fructose 6-phosphate (R08575, EC 2.2.1.2). Catalysed by transaldolase: TALDO1 (103250664).
Step 3: Sedoheptulose 7-phosphate + D-Glyceraldehyde 3-phosphate <=> D-Ribose 5-phosphate + D-Xylulose 5-phosphate (R01641, EC 2.2.1.1). Catalysed by transketolase: 103254089, TKTL2, 103256143, TKT.
Step 4: D-Xylulose 5-phosphate <=> D-Ribulose 5-phosphate. D-Ribulose 5-phosphate <=> D-Xylulose 5-phosphate (R01529, EC 5.1.3.1). Catalysed by ribulose-phosphate 3-epimerase: RPE (103251759), 103255979, 103275723.
Step 5: D-Ribulose 5-phosphate <=> D-Ribose 5-phosphate. D-Ribose 5-phosphate <=> D-Ribulose 5-phosphate (R01056, EC 5.3.1.6). Catalysed by ribose 5-phosphate isomerase A: 103265475, 103270066.

[Citrate cycle, first carbon oxidation, oxaloacetate => 2-oxoglutarate (module M00010, complete in this genome)]
Step 1: Oxaloacetate + Acetyl-CoA => Citrate. Citrate + CoA <=> Acetyl-CoA + H2O + Oxaloacetate (R00351, EC 2.3.3.1). Catalysed by citrate synthase: CS (103272734).
Step 2: Citrate => Isocitrate. Citrate <=> cis-Aconitate + H2O (R01325, EC 4.2.1.3). Catalysed by aconitate hydratase: ACO2 (103249765), ACO1 (103263503). Then: Isocitrate <=> cis-Aconitate + H2O (R01900, EC 4.2.1.3). Catalysed by aconitate hydratase: ACO2, ACO1. Alternatively: Citrate <=> Isocitrate (R01324, EC 4.2.1.3). Catalysed by aconitate hydratase: ACO2, ACO1.
Step 3: Isocitrate => 2-Oxoglutarate. Isocitrate + NADP+ <=> Oxalosuccinate + NADPH + H+ (R01899, EC 1.1.1.42). Catalysed by isocitrate dehydrogenase: IDH1 (103264693), IDH2 (103267583). Then: Oxalosuccinate <=> 2-Oxoglutarate + CO2 (R00268, EC 1.1.1.42). Catalysed by isocitrate dehydrogenase: IDH1, IDH2. Alternatively: Isocitrate + NADP+ <=> 2-Oxoglutarate + CO2 + NADPH + H+ (R00267, EC 1.1.1.42). Catalysed by isocitrate dehydrogenase: IDH1, IDH2. Alternatively: Isocitrate + NAD+ <=> 2-Oxoglutarate + CO2 + NADH + H+ (R00709, EC 1.1.1.41). Catalysed by isocitrate dehydrogenase (NAD+): IDH3A (103255828), 103256218, IDH3B (103269621), IDH3G (103271587).

[Serine biosynthesis, glycerate-3P => serine (module M00020, complete in this genome)]
Step 1: 3-Phospho-D-glycerate <=> 3-Phosphonooxypyruvate. 3-Phospho-D-glycerate + NAD+ <=> 3-Phosphonooxypyruvate + NADH + H+ (R01513, EC 1.1.1.95). Catalysed by D-3-phosphoglycerate dehydrogenase / 2-oxoglutarate reductase: 103267155.
Step 2: 3-Phosphonooxypyruvate <=> O-Phospho-L-serine. O-Phospho-L-serine + 2-Oxoglutarate <=> 3-Phosphonooxypyruvate + L-Glutamate (R04173, EC 2.6.1.52). Catalysed by phosphoserine aminotransferase: PSAT1 (103258400).
Step 3: O-Phospho-L-serine => L-Serine. O-Phospho-L-serine + H2O <=> L-Serine + Orthophosphate (R00582, EC 3.1.3.3). Catalysed by phosphoserine phosphatase: PSPH (103272713).

[Proline biosynthesis, glutamate => proline (module M00015, complete in this genome)]
Step 1: L-Glutamate => L-Glutamyl 5-phosphate. ATP + L-Glutamate <=> ADP + L-Glutamyl 5-phosphate (R00239, EC 2.7.2.11). Catalysed by delta-1-pyrroline-5-carboxylate synthetase: ALDH18A1 (103262584).
Step 2: L-Glutamyl 5-phosphate => L-Glutamate 5-semialdehyde. L-Glutamate 5-semialdehyde + Orthophosphate + NADP+ <=> L-Glutamyl 5-phosphate + NADPH + H+ (R03313, EC 1.2.1.41). Catalysed by delta-1-pyrroline-5-carboxylate synthetase: ALDH18A1.
Step 3: L-Glutamate 5-semialdehyde => (S)-1-Pyrroline-5-carboxylate. L-Glutamate 5-semialdehyde <=> (S)-1-Pyrroline-5-carboxylate + H2O (R03314). Non-enzymatic.
Step 4: (S)-1-Pyrroline-5-carboxylate => L-Proline. L-Proline + NADP+ <=> (S)-1-Pyrroline-5-carboxylate + NADPH + H+ (R01251, EC 1.5.1.2). Catalysed by pyrroline-5-carboxylate reductase: PYCR3 (103259046), PYCR1 (103262771), PYCR2 (103269950).

[Cysteine biosynthesis, homocysteine + serine => cysteine (module M00338, complete in this genome)]
Step 1: L-Serine + L-Homocysteine => L-Cystathionine. L-Serine + L-Homocysteine <=> L-Cystathionine + H2O (R01290, EC 4.2.1.22). Catalysed by cystathionine beta-synthase: 103265367.
Step 2: L-Cystathionine => L-Cysteine. L-Cystathionine + H2O <=> L-Cysteine + Ammonia + 2-Oxobutanoate (R01001, EC 4.4.1.1). Catalysed by cystathionine gamma-lyase: CTH (103277285).

[Further reactions]
- 3-Methyl-2-oxobutanoic acid <=> L-Valine. L-Valine + 2-Oxoglutarate <=> 3-Methyl-2-oxobutanoic acid + L-Glutamate (R01214, EC 2.6.1.42). Catalysed by branched-chain amino acid aminotransferase: BCAT2 (103250475), BCAT1 (103263634).
- (S)-3-Methyl-2-oxopentanoic acid <=> L-Isoleucine. L-Isoleucine + 2-Oxoglutarate <=> (S)-3-Methyl-2-oxopentanoic acid + L-Glutamate (R02199, EC 2.6.1.42). Catalysed by branched-chain amino acid aminotransferase: BCAT2, BCAT1.
- L-Homocysteine => L-Methionine. 5-Methyltetrahydrofolate + L-Homocysteine <=> Tetrahydrofolate + L-Methionine (R00946, EC 2.1.1.13). Catalysed by 5-methyltetrahydrofolate--homocysteine methyltransferase: MTR (103251379).
- L-Threonine => 2-Oxobutanoate. L-Threonine <=> 2-Oxobutanoate + Ammonia (R00996, EC 4.3.1.19). Catalysed by L-serine/L-threonine ammonia-lyase: 103270462, SDSL (103270467).
- L-Methionine => S-Adenosyl-L-methionine. Orthophosphate + Diphosphate + S-Adenosyl-L-methionine <=> ATP + L-Methionine + H2O (R00177, EC 2.5.1.6). Catalysed by S-adenosylmethionine synthetase: MAT2A (103250133), MAT1A (103255775), MAT2B (103276195).
- N-Acetylornithine => L-Ornithine. N-Acetylornithine + H2O <=> Acetate + L-Ornithine (R00669, EC 3.5.1.14). Catalysed by aminoacylase: ACY1 (103260142).
- D-Fructose 6-phosphate <=> D-Fructose 1,6-bisphosphate. ATP + D-Fructose 6-phosphate <=> ADP + D-Fructose 1,6-bisphosphate (R00756, EC 2.7.1.11). Catalysed by 6-phosphofructokinase 1: PFKP (103254767), PFKL (103258747), PFKM (103271763).
- D-Fructose 1,6-bisphosphate <=> D-Glyceraldehyde 3-phosphate. D-Fructose 1,6-bisphosphate <=> Glycerone phosphate + D-Glyceraldehyde 3-phosphate (R01068, EC 4.1.2.13). Catalysed by fructose-bisphosphate aldolase, class I: ALDOB (103267208), ALDOC (103269126), ALDOA (103274194).
- Phenylpyruvate => L-Phenylalanine. L-Phenylalanine + 2-Oxoglutarate <=> Phenylpyruvate + L-Glutamate (R00694, EC 2.6.1.1). Catalysed by aspartate aminotransferase, cytoplasmic: GOT1 (103256787), GOT1L1 (103274954); aspartate aminotransferase, mitochondrial: GOT2 (103271722).
- 3-(4-Hydroxyphenyl)pyruvate => L-Tyrosine. L-Tyrosine + 2-Oxoglutarate <=> 3-(4-Hydroxyphenyl)pyruvate + L-Glutamate (R00734, EC 2.6.1.1). Catalysed by aspartate aminotransferase, cytoplasmic: GOT1, GOT1L1; aspartate aminotransferase, mitochondrial: GOT2.
- D-Ribose 5-phosphate => 5-Phospho-alpha-D-ribose 1-diphosphate. ATP + D-Ribose 5-phosphate <=> AMP + 5-Phospho-alpha-D-ribose 1-diphosphate (R01049, EC 2.7.6.1). Catalysed by ribose-phosphate pyrophosphokinase: 103257225, 103260720, 103275030, PRPS1 (103275447).
- Pyruvate => Oxaloacetate. ATP + Pyruvate + HCO3- <=> ADP + Orthophosphate + Oxaloacetate (R00344, EC 6.4.1.1). Catalysed by pyruvate carboxylase: PC (103268334).
- L-Aspartate <=> Oxaloacetate. L-Aspartate + 2-Oxoglutarate <=> Oxaloacetate + L-Glutamate (R00355, EC 2.6.1.1). Catalysed by aspartate aminotransferase, cytoplasmic: GOT1, GOT1L1; aspartate aminotransferase, mitochondrial: GOT2.
- L-Aspartate => L-Asparagine. ATP + L-Aspartate + L-Glutamine + H2O <=> AMP + Diphosphate + L-Asparagine + L-Glutamate (R00578, EC 6.3.5.4). Catalysed by asparagine synthase (glutamine-hydrolysing): ASNS (103262105).
- L-Glutamate => L-Glutamine. ATP + L-Glutamate + Ammonia <=> ADP + Orthophosphate + L-Glutamine (R00253, EC 6.3.1.2). Catalysed by glutamine synthetase: 103259710, GLUL (103276955).
- L-Threonine <=> Glycine. L-Threonine <=> Glycine + Acetaldehyde (R00751, EC 4.1.2.48). Catalysed by threonine aldolase: 103272932.
- Glycine <=> L-Serine. 5,10-Methylenetetrahydrofolate + Glycine + H2O <=> Tetrahydrofolate + L-Serine (R00945, EC 2.1.2.1). Catalysed by glycine hydroxymethyltransferase: SHMT2 (103256864), SHMT1 (103264924).
- L-Serine => Pyruvate. L-Serine <=> Pyruvate + Ammonia (R00220, EC 4.3.1.17, 4.3.1.19). Catalysed by L-serine/L-threonine ammonia-lyase: 103270462, SDSL.
- 2-Oxoglutarate <=> L-Glutamate. L-Alanine + 2-Oxoglutarate <=> Pyruvate + L-Glutamate (R00258, EC 2.6.1.2). Catalysed by alanine transaminase: GPT2 (103257290), GPT (103272486).
- (S)-1-Pyrroline-5-carboxylate => L-Proline. L-Proline + NAD+ <=> (S)-1-Pyrroline-5-carboxylate + NADH + H+ (R01248, EC 1.5.1.2). Catalysed by pyrroline-5-carboxylate reductase: PYCR3, PYCR1, PYCR2.
- L-Phenylalanine => L-Tyrosine. Tetrahydrobiopterin + L-Phenylalanine + Oxygen <=> Dihydrobiopterin + L-Tyrosine + H2O (R01795, EC 1.14.16.1). Catalysed by phenylalanine-4-hydroxylase: PAH (103264538).
- L-Leucine <=> 4-Methyl-2-oxopentanoate. L-Leucine + 2-Oxoglutarate <=> 4-Methyl-2-oxopentanoate + L-Glutamate (R01090, EC 2.6.1.42). Catalysed by branched-chain amino acid aminotransferase: BCAT2, BCAT1.

[Modules complete in this genome]
- Serine biosynthesis, glycerate-3P => serine (M00020)
- Urea cycle (M00029)
- Cysteine biosynthesis, homocysteine + serine => cysteine (M00338)
- Citrate cycle, first carbon oxidation, oxaloacetate => 2-oxoglutarate (M00010)
- Glycolysis, core module involving three-carbon compounds (M00002)
- PRPP biosynthesis, ribose-5P => PRPP (M00005)
- Pentose phosphate pathway, non-oxidative phase, fructose-6P => ribose-5P (M00007)
- Proline biosynthesis, glutamate => proline (M00015)
- Arginine biosynthesis, ornithine => arginine (M00844)
